GECKO model of TFA model of The Consensus Genome-Scale Metabolic Model of Yeast (SchubertP/DeleteriousGenes): Transport [c, e] (part 2 of 4)
Organism: Saccharomyces cerevisiae S288C
645 reactions and 118 genes.

reaction | equation | compartment | EC | gene rule | PMID
glucose transport (iso2) | D-glucose [extracellular] + 0.333263 Alpha-glucosides permease MPH2 [cytoplasm] -> D-glucose [cytoplasm] + flux forward coupling for R_GLCt1 [cytoplasm] | several | - | MPH2 [YDL247W] | 10618490
glucose transport (iso3) | D-glucose [extracellular] + 0.306608 High-affinity hexose transporter HXT7 [cytoplasm] -> D-glucose [cytoplasm] + flux forward coupling for R_GLCt1 [cytoplasm] | several | - | HXT7 [YDR342C] | 10618490
glucose transport (iso4) | D-glucose [extracellular] + 0.306461 High-affinity hexose transporter HXT6 [cytoplasm] -> D-glucose [cytoplasm] + flux forward coupling for R_GLCt1 [cytoplasm] | several | - | HXT6 [YDR343C] | 10618490
glucose transport (iso5) | D-glucose [extracellular] + 0.0137584 Low-affinity glucose transporter HXT3 [cytoplasm] -> D-glucose [cytoplasm] + flux forward coupling for R_GLCt1 [cytoplasm] | several | - | HXT3 [YDR345C] | 10618490
glucose transport (iso6) | D-glucose [extracellular] + 0.300616 Probable metabolite transport protein YDR387C [cytoplasm] -> D-glucose [cytoplasm] + flux forward coupling for R_GLCt1 [cytoplasm] | several | - | CIN10 [YDR387C] | 10618490
glucose transport (iso7) | D-glucose [extracellular] + 0.310503 Sugar transporter STL1 [cytoplasm] -> D-glucose [cytoplasm] + flux forward coupling for R_GLCt1 [cytoplasm] | several | - | STL1 [YDR536W] | 10618490
glucose transport (iso8) | D-glucose [extracellular] + 0.306603 Hexose transporter HXT13 [cytoplasm] -> D-glucose [cytoplasm] + flux forward coupling for R_GLCt1 [cytoplasm] | several | - | HXT13 [YEL069C] | 10618490
glucose transport (iso9) | D-glucose [extracellular] + 0.296476 Hexose transporter HXT10 [cytoplasm] -> D-glucose [cytoplasm] + flux forward coupling for R_GLCt1 [cytoplasm] | several | - | HXT10 [YFL011W] | 10618490
glucose transport (iso10) | D-glucose [extracellular] + 0.31235 Low-affinity glucose transporter HXT4 [cytoplasm] -> D-glucose [cytoplasm] + flux forward coupling for R_GLCt1 [cytoplasm] | several | - | HXT4 [YHR092C] | 10618490
glucose transport (iso11) | D-glucose [extracellular] + 0.309179 Low-affinity glucose transporter HXT1 [cytoplasm] -> D-glucose [cytoplasm] + flux forward coupling for R_GLCt1 [cytoplasm] | several | - | HXT1 [YHR094C] | 10618490
glucose transport (iso12) | D-glucose [extracellular] + 0.0269826 Probable glucose transporter HXT5 [cytoplasm] -> D-glucose [cytoplasm] + flux forward coupling for R_GLCt1 [cytoplasm] | several | - | HXT5 [YHR096C] | 10618490
glucose transport (iso13) | D-glucose [extracellular] + 0.310312 Hexose transporter HXT8 [cytoplasm] -> D-glucose [cytoplasm] + flux forward coupling for R_GLCt1 [cytoplasm] | several | - | HXT8 [YJL214W] | 10618490
glucose transport (iso14) | D-glucose [extracellular] + 0.307209 Hexose transporter HXT9 [cytoplasm] -> D-glucose [cytoplasm] + flux forward coupling for R_GLCt1 [cytoplasm] | several | - | HXT9 [YJL219W] | 10618490
glucose transport (iso15) | D-glucose [extracellular] + 0.307512 Hexose transporter HXT16 [cytoplasm] -> D-glucose [cytoplasm] + flux forward coupling for R_GLCt1 [cytoplasm] | several | - | HXT16 [YJR158W] | 10618490
glucose transport (iso16) | D-glucose [extracellular] + 0.328708 Alpha-glucosides permease MPH3 [cytoplasm] -> D-glucose [cytoplasm] + flux forward coupling for R_GLCt1 [cytoplasm] | several | - | MPH3 [YJR160C] | 10618490
glucose transport (iso17) | D-glucose [extracellular] + 0.310962 Galactose transporter [cytoplasm] -> D-glucose [cytoplasm] + flux forward coupling for R_GLCt1 [cytoplasm] | several | - | GAL2 [YLR081W] | 10618490
glucose transport (iso18) | D-glucose [extracellular] + 0.292464 High-affinity glucose transporter HXT2 [cytoplasm] -> D-glucose [cytoplasm] + flux forward coupling for R_GLCt1 [cytoplasm] | several | - | HXT2 [YMR011W] | 10618490
glucose transport (iso19) | D-glucose [extracellular] + 0.307062 Hexose transporter HXT17 [cytoplasm] -> D-glucose [cytoplasm] + flux forward coupling for R_GLCt1 [cytoplasm] | several | - | HXT17 [YNR072W] | 10618490
glucose transport (iso20) | D-glucose [extracellular] + 0.306598 Hexose transporter HXT11 [cytoplasm] -> D-glucose [cytoplasm] + flux forward coupling for R_GLCt1 [cytoplasm] | several | - | HXT11 [YOL156W] | 10618490
L-glutamine transport (iso1) | H+ [extracellular] + L-glutamine [extracellular] + 15.4824 General amino acid permease AGP1 [cytoplasm] -> H+ [cytoplasm] + L-glutamine [cytoplasm] + flux forward coupling for R_GLNt2r [cytoplasm] | several | - | AGP1 [YCL025C] | -
L-glutamine transport (iso2) | H+ [extracellular] + L-glutamine [extracellular] + 8.17756 High-affinity glutamine permease [cytoplasm] -> H+ [cytoplasm] + L-glutamine [cytoplasm] + flux forward coupling for R_GLNt2r [cytoplasm] | several | - | GNP1 [YDR508C] | -
L-glutamine transport (iso3) | H+ [extracellular] + L-glutamine [extracellular] + 14.5902 General amino-acid permease GAP1 [cytoplasm] -> H+ [cytoplasm] + L-glutamine [cytoplasm] + flux forward coupling for R_GLNt2r [cytoplasm] | several | - | GAP1 [YKR039W] | -
L-glutamine transport (iso4) | H+ [extracellular] + L-glutamine [extracellular] + 9.45792 Dicarboxylic amino acid permease [cytoplasm] -> H+ [cytoplasm] + L-glutamine [cytoplasm] + flux forward coupling for R_GLNt2r [cytoplasm] | several | - | DIP5 [YPL265W] | -
L-glutamate transport (iso1) | H+ [extracellular] + L-glutamate [extracellular] + 15.4824 General amino acid permease AGP1 [cytoplasm] -> H+ [cytoplasm] + L-glutamate [cytoplasm] + flux forward coupling for R_GLUt2r [cytoplasm] | several | - | AGP1 [YCL025C] | -
L-glutamate transport (iso2) | H+ [extracellular] + L-glutamate [extracellular] + 8.47944 General amino acid permease AGP3 [cytoplasm] -> H+ [cytoplasm] + L-glutamate [cytoplasm] + flux forward coupling for R_GLUt2r [cytoplasm] | several | - | AGP3 [YFL055W] | -
L-glutamate transport (iso3) | H+ [extracellular] + L-glutamate [extracellular] + 14.5902 General amino-acid permease GAP1 [cytoplasm] -> H+ [cytoplasm] + L-glutamate [cytoplasm] + flux forward coupling for R_GLUt2r [cytoplasm] | several | - | GAP1 [YKR039W] | -
L-glutamate transport (iso4) | H+ [extracellular] + L-glutamate [extracellular] + 7.56633 Dicarboxylic amino acid permease [cytoplasm] -> H+ [cytoplasm] + L-glutamate [cytoplasm] + flux forward coupling for R_GLUt2r [cytoplasm] | several | - | DIP5 [YPL265W] | -
guanine transport (iso1) | guanine [extracellular] + H+ [extracellular] + 12.9336 Purine-cytosine permease FCY2 [cytoplasm] -> guanine [cytoplasm] + H+ [cytoplasm] + flux forward coupling for R_GUAt2r [cytoplasm] | several | - | FCY2 [YER056C] | -
guanine transport (iso2) | guanine [extracellular] + H+ [extracellular] + 12.9 Purine-cytosine permease FCY21 [cytoplasm] -> guanine [cytoplasm] + H+ [cytoplasm] + flux forward coupling for R_GUAt2r [cytoplasm] | several | - | FCY21 [YER060W] | -
guanine transport (iso3) | guanine [extracellular] + H+ [extracellular] + 12.7393 Purine-cytosine permease FCY22 [cytoplasm] -> guanine [cytoplasm] + H+ [cytoplasm] + flux forward coupling for R_GUAt2r [cytoplasm] | several | - | FCY22 [YER060W-A] | -
water diffusion (iso1) | H2O [extracellular] + 0.00189156 Aquaporin-like protein 2 [cytoplasm] -> H2O [cytoplasm] | several | - | AQY2 [YLL052C] | 9765289
water diffusion (iso2) | H2O [extracellular] + 0.00363478 Aquaporin-1 [cytoplasm] -> H2O [cytoplasm] | several | - | AQY1 [YPR192W] | 9765289
L-histidine transport (iso1) | H+ [extracellular] + L-histidine [extracellular] + 9.54972 Valine/tyrosine/tryptophan amino-acid permease 1 [cytoplasm] -> H+ [cytoplasm] + L-histidine [cytoplasm] + flux forward coupling for R_HISt2r [cytoplasm] | several | - | TAT1 [YBR069C] | -
L-histidine transport (iso2) | H+ [extracellular] + L-histidine [extracellular] + 7.334 Histidine permease [cytoplasm] -> H+ [cytoplasm] + L-histidine [cytoplasm] + flux forward coupling for R_HISt2r [cytoplasm] | several | - | HIP1 [YGR191W] | -
L-histidine transport (iso3) | H+ [extracellular] + L-histidine [extracellular] + 14.5902 General amino-acid permease GAP1 [cytoplasm] -> H+ [cytoplasm] + L-histidine [cytoplasm] + flux forward coupling for R_HISt2r [cytoplasm] | several | - | GAP1 [YKR039W] | -
L-isoleucine transport (iso1) | H+ [extracellular] + L-isoleucine [extracellular] + 7.52989 Leu/Val/Ile amino-acid permease [cytoplasm] -> H+ [cytoplasm] + L-isoleucine [cytoplasm] + flux forward coupling for R_ILEt2r [cytoplasm] | several | - | BAP2 [YBR068C] | -
L-isoleucine transport (iso2) | H+ [extracellular] + L-isoleucine [extracellular] + 15.2796 Valine/tyrosine/tryptophan amino-acid permease 1 [cytoplasm] -> H+ [cytoplasm] + L-isoleucine [cytoplasm] + flux forward coupling for R_ILEt2r [cytoplasm] | several | - | TAT1 [YBR069C] | -
L-isoleucine transport (iso3) | H+ [extracellular] + L-isoleucine [extracellular] + 15.4824 General amino acid permease AGP1 [cytoplasm] -> H+ [cytoplasm] + L-isoleucine [cytoplasm] + flux forward coupling for R_ILEt2r [cytoplasm] | several | - | AGP1 [YCL025C] | -
L-isoleucine transport (iso4) | H+ [extracellular] + L-isoleucine [extracellular] + 9.35625 Valine amino-acid permease [cytoplasm] -> H+ [cytoplasm] + L-isoleucine [cytoplasm] + flux forward coupling for R_ILEt2r [cytoplasm] | several | - | BAP3 [YDR046C] | -
L-isoleucine transport (iso5) | H+ [extracellular] + L-isoleucine [extracellular] + 14.5902 General amino-acid permease GAP1 [cytoplasm] -> H+ [cytoplasm] + L-isoleucine [cytoplasm] + flux forward coupling for R_ILEt2r [cytoplasm] | several | - | GAP1 [YKR039W] | -
inositol transport (iso1) | H+ [extracellular] + myo-inositol [extracellular] + 141.267 Myo-inositol transporter 1 [cytoplasm] -> H+ [cytoplasm] + myo-inositol [cytoplasm] + flux forward coupling for R_INSTt2 [cytoplasm] | several | - | ITR1 [YDR497C] | -
inositol transport (iso2) | H+ [extracellular] + myo-inositol [extracellular] + 148.244 Myo-inositol transporter 2 [cytoplasm] -> H+ [cytoplasm] + myo-inositol [cytoplasm] + flux forward coupling for R_INSTt2 [cytoplasm] | several | - | ITR2 [YOL103W] | -
L-leucine transport (iso1) | H+ [extracellular] + L-leucine [extracellular] + 9.41236 Leu/Val/Ile amino-acid permease [cytoplasm] -> H+ [cytoplasm] + L-leucine [cytoplasm] + flux forward coupling for R_LEUt2r [cytoplasm] | several | - | BAP2 [YBR068C] | -
L-leucine transport (iso2) | H+ [extracellular] + L-leucine [extracellular] + 15.2796 Valine/tyrosine/tryptophan amino-acid permease 1 [cytoplasm] -> H+ [cytoplasm] + L-leucine [cytoplasm] + flux forward coupling for R_LEUt2r [cytoplasm] | several | - | TAT1 [YBR069C] | -
L-leucine transport (iso3) | H+ [extracellular] + L-leucine [extracellular] + 15.4824 General amino acid permease AGP1 [cytoplasm] -> H+ [cytoplasm] + L-leucine [cytoplasm] + flux forward coupling for R_LEUt2r [cytoplasm] | several | - | AGP1 [YCL025C] | -
L-leucine transport (iso4) | H+ [extracellular] + L-leucine [extracellular] + 7.485 Valine amino-acid permease [cytoplasm] -> H+ [cytoplasm] + L-leucine [cytoplasm] + flux forward coupling for R_LEUt2r [cytoplasm] | several | - | BAP3 [YDR046C] | -
L-leucine transport (iso5) | H+ [extracellular] + L-leucine [extracellular] + 16.3551 High-affinity glutamine permease [cytoplasm] -> H+ [cytoplasm] + L-leucine [cytoplasm] + flux forward coupling for R_LEUt2r [cytoplasm] | several | - | GNP1 [YDR508C] | -
L-leucine transport (iso6) | H+ [extracellular] + L-leucine [extracellular] + 14.5902 General amino-acid permease GAP1 [cytoplasm] -> H+ [cytoplasm] + L-leucine [cytoplasm] + flux forward coupling for R_LEUt2r [cytoplasm] | several | - | GAP1 [YKR039W] | -
L-lysine transport (iso1) | H+ [extracellular] + L-lysine [extracellular] + 9.1675 Histidine permease [cytoplasm] -> H+ [cytoplasm] + L-lysine [cytoplasm] + flux forward coupling for R_LYSt2r [cytoplasm] | several | - | HIP1 [YGR191W] | -
L-lysine transport (iso2) | H+ [extracellular] + L-lysine [extracellular] + 14.5902 General amino-acid permease GAP1 [cytoplasm] -> H+ [cytoplasm] + L-lysine [cytoplasm] + flux forward coupling for R_LYSt2r [cytoplasm] | several | - | GAP1 [YKR039W] | -
L-lysine transport (iso3) | H+ [extracellular] + L-lysine [extracellular] + 7.56556 Lysine-specific permease [cytoplasm] -> H+ [cytoplasm] + L-lysine [cytoplasm] + flux forward coupling for R_LYSt2r [cytoplasm] | several | - | LYP1 [YNL268W] | -
maltose transport (iso1) | H+ [extracellular] + maltose [extracellular] + 15.1696 Maltose permease MAL31 [cytoplasm] -> H+ [cytoplasm] + maltose [cytoplasm] + flux forward coupling for R_MALTt2 [cytoplasm] | several | - | MAL31 [YBR298C] | 7483839
maltose transport (iso2) | H+ [extracellular] + maltose [extracellular] + 15.1531 Alpha-glucosides permease MPH2 [cytoplasm] -> H+ [cytoplasm] + maltose [cytoplasm] + flux forward coupling for R_MALTt2 [cytoplasm] | several | - | MPH2 [YDL247W] | 7483839
maltose transport (iso3) | H+ [extracellular] + maltose [extracellular] + 15.1067 General alpha-glucoside permease [cytoplasm] -> H+ [cytoplasm] + maltose [cytoplasm] + flux forward coupling for R_MALTt2 [cytoplasm] | several | - | MAL11 [YGR289C] | 7483839
maltose transport (iso4) | H+ [extracellular] + maltose [extracellular] + 14.946 Alpha-glucosides permease MPH3 [cytoplasm] -> H+ [cytoplasm] + maltose [cytoplasm] + flux forward coupling for R_MALTt2 [cytoplasm] | several | - | MPH3 [YJR160C] | 7483839
D-mannose transport (iso1) | D-mannose [extracellular] + H+ [extracellular] + 13.9847 Hexose transporter HXT15 [cytoplasm] -> D-mannose [cytoplasm] + H+ [cytoplasm] + flux forward coupling for R_MANt2 [cytoplasm] | several | - | HXT15 [YDL245C] | -
D-mannose transport (iso2) | D-mannose [extracellular] + H+ [extracellular] + 13.9411 High-affinity hexose transporter HXT7 [cytoplasm] -> D-mannose [cytoplasm] + H+ [cytoplasm] + flux forward coupling for R_MANt2 [cytoplasm] | several | - | HXT7 [YDR342C] | -
D-mannose transport (iso3) | D-mannose [extracellular] + H+ [extracellular] + 13.9344 High-affinity hexose transporter HXT6 [cytoplasm] -> D-mannose [cytoplasm] + H+ [cytoplasm] + flux forward coupling for R_MANt2 [cytoplasm] | several | - | HXT6 [YDR343C] | -
D-mannose transport (iso4) | D-mannose [extracellular] + H+ [extracellular] + 13.9018 Low-affinity glucose transporter HXT3 [cytoplasm] -> D-mannose [cytoplasm] + H+ [cytoplasm] + flux forward coupling for R_MANt2 [cytoplasm] | several | - | HXT3 [YDR345C] | -
D-mannose transport (iso5) | D-mannose [extracellular] + H+ [extracellular] + 13.9409 Hexose transporter HXT13 [cytoplasm] -> D-mannose [cytoplasm] + H+ [cytoplasm] + flux forward coupling for R_MANt2 [cytoplasm] | several | - | HXT13 [YEL069C] | -
D-mannose transport (iso6) | D-mannose [extracellular] + H+ [extracellular] + 13.4804 Hexose transporter HXT10 [cytoplasm] -> D-mannose [cytoplasm] + H+ [cytoplasm] + flux forward coupling for R_MANt2 [cytoplasm] | several | - | HXT10 [YFL011W] | -
D-mannose transport (iso7) | D-mannose [extracellular] + H+ [extracellular] + 14.058 Low-affinity glucose transporter HXT1 [cytoplasm] -> D-mannose [cytoplasm] + H+ [cytoplasm] + flux forward coupling for R_MANt2 [cytoplasm] | several | - | HXT1 [YHR094C] | -
D-mannose transport (iso8) | D-mannose [extracellular] + H+ [extracellular] + 14.7224 Probable glucose transporter HXT5 [cytoplasm] -> D-mannose [cytoplasm] + H+ [cytoplasm] + flux forward coupling for R_MANt2 [cytoplasm] | several | - | HXT5 [YHR096C] | -
D-mannose transport (iso9) | D-mannose [extracellular] + H+ [extracellular] + 14.1096 Hexose transporter HXT8 [cytoplasm] -> D-mannose [cytoplasm] + H+ [cytoplasm] + flux forward coupling for R_MANt2 [cytoplasm] | several | - | HXT8 [YJL214W] | -
D-mannose transport (iso10) | D-mannose [extracellular] + H+ [extracellular] + 13.9684 Hexose transporter HXT9 [cytoplasm] -> D-mannose [cytoplasm] + H+ [cytoplasm] + flux forward coupling for R_MANt2 [cytoplasm] | several | - | HXT9 [YJL219W] | -
D-mannose transport (iso11) | D-mannose [extracellular] + H+ [extracellular] + 13.9822 Hexose transporter HXT16 [cytoplasm] -> D-mannose [cytoplasm] + H+ [cytoplasm] + flux forward coupling for R_MANt2 [cytoplasm] | several | - | HXT16 [YJR158W] | -
D-mannose transport (iso12) | D-mannose [extracellular] + H+ [extracellular] + 13.9618 Hexose transporter HXT17 [cytoplasm] -> D-mannose [cytoplasm] + H+ [cytoplasm] + flux forward coupling for R_MANt2 [cytoplasm] | several | - | HXT17 [YNR072W] | -
D-mannose transport (iso13) | D-mannose [extracellular] + H+ [extracellular] + 13.9407 Hexose transporter HXT11 [cytoplasm] -> D-mannose [cytoplasm] + H+ [cytoplasm] + flux forward coupling for R_MANt2 [cytoplasm] | several | - | HXT11 [YOL156W] | -
L-methionine transport (iso1) | H+ [extracellular] + L-methionine [extracellular] + 9.41236 Leu/Val/Ile amino-acid permease [cytoplasm] -> H+ [cytoplasm] + L-methionine [cytoplasm] + flux forward coupling for R_METt2r [cytoplasm] | several | - | BAP2 [YBR068C] | -
L-methionine transport (iso2) | H+ [extracellular] + L-methionine [extracellular] + 7.74122 General amino acid permease AGP1 [cytoplasm] -> H+ [cytoplasm] + L-methionine [cytoplasm] + flux forward coupling for R_METt2r [cytoplasm] | several | - | AGP1 [YCL025C] | -
L-methionine transport (iso3) | H+ [extracellular] + L-methionine [extracellular] + 14.97 Valine amino-acid permease [cytoplasm] -> H+ [cytoplasm] + L-methionine [cytoplasm] + flux forward coupling for R_METt2r [cytoplasm] | several | - | BAP3 [YDR046C] | -
L-methionine transport (iso4) | H+ [extracellular] + L-methionine [extracellular] + 16.3551 High-affinity glutamine permease [cytoplasm] -> H+ [cytoplasm] + L-methionine [cytoplasm] + flux forward coupling for R_METt2r [cytoplasm] | several | - | GNP1 [YDR508C] | -
L-methionine transport (iso5) | H+ [extracellular] + L-methionine [extracellular] + 14.0491 High-affinity methionine permease [cytoplasm] -> H+ [cytoplasm] + L-methionine [cytoplasm] + flux forward coupling for R_METt2r [cytoplasm] | several | - | MUP1 [YGR055W] | -
L-methionine transport (iso6) | H+ [extracellular] + L-methionine [extracellular] + 13.4711 Low-affinity methionine permease [cytoplasm] -> H+ [cytoplasm] + L-methionine [cytoplasm] + flux forward coupling for R_METt2r [cytoplasm] | several | - | MUP3 [YHL036W] | -
L-methionine transport (iso7) | H+ [extracellular] + L-methionine [extracellular] + 14.5902 General amino-acid permease GAP1 [cytoplasm] -> H+ [cytoplasm] + L-methionine [cytoplasm] + flux forward coupling for R_METt2r [cytoplasm] | several | - | GAP1 [YKR039W] | -
Sodium transport ATPase 5 (EC 3.6.3.7) (iso1) | ATP [cytoplasm] + H2O [cytoplasm] + sodium [cytoplasm] + 26.7324 Sodium/potassium exporting P-type ATPase 5 [cytoplasm] -> ADP [cytoplasm] + H+ [cytoplasm] + phosphate [cytoplasm] + sodium [extracellular] | several | 3.6.3.7 | ENA5 [YDR038C] | -
Sodium transport ATPase 5 (EC 3.6.3.7) (iso2) | ATP [cytoplasm] + H2O [cytoplasm] + sodium [cytoplasm] + 26.7371 Sodium/potassium exporting P-type ATPase 2 [cytoplasm] -> ADP [cytoplasm] + H+ [cytoplasm] + phosphate [cytoplasm] + sodium [extracellular] | several | 3.6.3.7 | ENA2 [YDR039C] | -
Sodium transport ATPase 5 (EC 3.6.3.7) (iso3) | ATP [cytoplasm] + H2O [cytoplasm] + sodium [cytoplasm] + 26.746 Sodium/potassium exporting P-type ATPase 1 [cytoplasm] -> ADP [cytoplasm] + H+ [cytoplasm] + phosphate [cytoplasm] + sodium [extracellular] | several | 3.6.3.7 | ENA1 [YDR040C] | -
sodium proton antiporter (iso1) | H+ [extracellular] + sodium [cytoplasm] + 3.06324 Endosomal/prevacuolar sodium/hydrogen exchanger [cytoplasm] -> H+ [cytoplasm] + sodium [extracellular] | several | - | NHX1 [YDR456W] | -
sodium proton antiporter (iso2) | H+ [extracellular] + sodium [cytoplasm] + 0.0429835 Na(+)/H(+) antiporter [cytoplasm] -> H+ [cytoplasm] + sodium [extracellular] | several | - | NHA1 [YLR138W] | -
ammonia transport (iso1) | ammonium [extracellular] + 0.667289 Ammonia transport outward protein 3 [cytoplasm] -> ammonium [cytoplasm] + flux forward coupling for R_NH4t [cytoplasm] | several | - | ATO3 [YDR384C] | 12966084
ammonia transport (iso2) | ammonium [extracellular] + 1.20449 Ammonium transporter MEP1 [cytoplasm] -> ammonium [cytoplasm] + flux forward coupling for R_NH4t [cytoplasm] | several | - | MEP1 [YGR121C] | 12966084
ammonia transport (iso3) | ammonium [extracellular] + 1.18669 Ammonium transporter MEP2 [cytoplasm] -> ammonium [cytoplasm] + flux forward coupling for R_NH4t [cytoplasm] | several | - | MEP2 [YNL142W] | 12966084
ammonia transport (iso4) | ammonium [extracellular] + 0.0596556 Ammonium transporter MEP3 [cytoplasm] -> ammonium [cytoplasm] + flux forward coupling for R_NH4t [cytoplasm] | several | - | MEP3 [YPR138C] | 12966084
L-phenylalanine transport (iso1) | H+ [extracellular] + L-phenylalanine [extracellular] + 15.0598 Leu/Val/Ile amino-acid permease [cytoplasm] -> H+ [cytoplasm] + L-phenylalanine [cytoplasm] + flux forward coupling for R_PHEt2r [cytoplasm] | several | - | BAP2 [YBR068C] | -
L-phenylalanine transport (iso2) | H+ [extracellular] + L-phenylalanine [extracellular] + 15.4824 General amino acid permease AGP1 [cytoplasm] -> H+ [cytoplasm] + L-phenylalanine [cytoplasm] + flux forward coupling for R_PHEt2r [cytoplasm] | several | - | AGP1 [YCL025C] | -
L-phenylalanine transport (iso3) | H+ [extracellular] + L-phenylalanine [extracellular] + 7.485 Valine amino-acid permease [cytoplasm] -> H+ [cytoplasm] + L-phenylalanine [cytoplasm] + flux forward coupling for R_PHEt2r [cytoplasm] | several | - | BAP3 [YDR046C] | -
L-phenylalanine transport (iso4) | H+ [extracellular] + L-phenylalanine [extracellular] + 14.5902 General amino-acid permease GAP1 [cytoplasm] -> H+ [cytoplasm] + L-phenylalanine [cytoplasm] + flux forward coupling for R_PHEt2r [cytoplasm] | several | - | GAP1 [YKR039W] | -
L-phenylalanine transport (iso5) | H+ [extracellular] + L-phenylalanine [extracellular] + 9.08389 Tryptophan permease [cytoplasm] -> H+ [cytoplasm] + L-phenylalanine [cytoplasm] + flux forward coupling for R_PHEt2r [cytoplasm] | several | - | TAT2 [YOL020W] | -
phosphate transport (iso1) | H+ [extracellular] + phosphate [extracellular] + 12.7382 Glycerophosphoinositol transporter 1 [cytoplasm] -> H+ [cytoplasm] + phosphate [cytoplasm] + flux forward coupling for R_PIt2r [cytoplasm] | several | - | GIT1 [YCR098C] | -
phosphate transport (iso2) | H+ [extracellular] + phosphate [extracellular] + 2.86142 Inorganic phosphate transporter PHO84 [cytoplasm] -> H+ [cytoplasm] + phosphate [cytoplasm] + flux forward coupling for R_PIt2r [cytoplasm] | several | - | PHO84 [YML123C] | -
L-proline transport (iso1) | H+ [extracellular] + L-proline [extracellular] + 9.13681 Arginine permease CAN1 [cytoplasm] -> H+ [cytoplasm] + L-proline [cytoplasm] + flux forward coupling for R_PROt2r [cytoplasm] | several | - | CAN1 [YEL063C] | -
L-proline transport (iso2) | H+ [extracellular] + L-proline [extracellular] + 14.5902 General amino-acid permease GAP1 [cytoplasm] -> H+ [cytoplasm] + L-proline [cytoplasm] + flux forward coupling for R_PROt2r [cytoplasm] | several | - | GAP1 [YKR039W] | -
L-proline transport (iso3) | H+ [extracellular] + L-proline [extracellular] + 7.64311 Proline-specific permease [cytoplasm] -> H+ [cytoplasm] + L-proline [cytoplasm] + flux forward coupling for R_PROt2r [cytoplasm] | several | - | PUT4 [YOR348C] | -
ribose transporter (iso1) | D-ribose [extracellular] + 1.39411 High-affinity hexose transporter HXT7 [cytoplasm] -> D-ribose [cytoplasm] + flux forward coupling for R_RIBt [cytoplasm] | several | - | HXT7 [YDR342C] | -
ribose transporter (iso2) | D-ribose [extracellular] + 1.42022 Low-affinity glucose transporter HXT4 [cytoplasm] -> D-ribose [cytoplasm] + flux forward coupling for R_RIBt [cytoplasm] | several | - | HXT4 [YHR092C] | -
L-serine transport (iso1) | H+ [extracellular] + L-serine [extracellular] + 7.74122 General amino acid permease AGP1 [cytoplasm] -> H+ [cytoplasm] + L-serine [cytoplasm] + flux forward coupling for R_SERt2r [cytoplasm] | several | - | AGP1 [YCL025C] | -
L-serine transport (iso2) | H+ [extracellular] + L-serine [extracellular] + 11.6067 Membrane protein TMS1 [cytoplasm] -> H+ [cytoplasm] + L-serine [cytoplasm] + flux forward coupling for R_SERt2r [cytoplasm] | several | - | TMS1 [YDR105C] | -
L-serine transport (iso3) | H+ [extracellular] + L-serine [extracellular] + 10.2219 High-affinity glutamine permease [cytoplasm] -> H+ [cytoplasm] + L-serine [cytoplasm] + flux forward coupling for R_SERt2r [cytoplasm] | several | - | GNP1 [YDR508C] | -
L-serine transport (iso4) | H+ [extracellular] + L-serine [extracellular] + 13.5671 General amino acid permease AGP3 [cytoplasm] -> H+ [cytoplasm] + L-serine [cytoplasm] + flux forward coupling for R_SERt2r [cytoplasm] | several | - | AGP3 [YFL055W] | -
L-serine transport (iso5) | H+ [extracellular] + L-serine [extracellular] + 14.5902 General amino-acid permease GAP1 [cytoplasm] -> H+ [cytoplasm] + L-serine [cytoplasm] + flux forward coupling for R_SERt2r [cytoplasm] | several | - | GAP1 [YKR039W] | -
L-serine transport (iso6) | H+ [extracellular] + L-serine [extracellular] + 15.1327 Dicarboxylic amino acid permease [cytoplasm] -> H+ [cytoplasm] + L-serine [cytoplasm] + flux forward coupling for R_SERt2r [cytoplasm] | several | - | DIP5 [YPL265W] | -
sulfate uniport (iso1) | sulphate [extracellular] + 0.171553 Sulfate permease 1 [cytoplasm] -> sulphate [cytoplasm] | several | - | SUL1 [YBR294W] | -
sulfate uniport (iso2) | sulphate [extracellular] + 0.197965 Sulfate permease 2 [cytoplasm] -> sulphate [cytoplasm] | several | - | SUL2 [YLR092W] | -
thiamine transport (iso1) | H+ [extracellular] + thiamine [extracellular] + 743.378 Thiamine transporter [cytoplasm] -> H+ [cytoplasm] + thiamine [cytoplasm] + flux forward coupling for R_THMt2 [cytoplasm] | several | - | THI7 [YLR237W] | -
thiamine transport (iso2) | H+ [extracellular] + thiamine [extracellular] + 746.589 Nicotinamide riboside transporter 1 [cytoplasm] -> H+ [cytoplasm] + thiamine [cytoplasm] + flux forward coupling for R_THMt2 [cytoplasm] | several | - | NRT1 [YOR071C] | -
thiamine transport (iso3) | H+ [extracellular] + thiamine [extracellular] + 746.511 Thiamine transporter THI72 [cytoplasm] -> H+ [cytoplasm] + thiamine [cytoplasm] + flux forward coupling for R_THMt2 [cytoplasm] | several | - | THI72 [YOR192C] | -
L-threonine transport (iso1) | H+ [extracellular] + L-threonine [extracellular] + 9.67653 General amino acid permease AGP1 [cytoplasm] -> H+ [cytoplasm] + L-threonine [cytoplasm] + flux forward coupling for R_THRt2r [cytoplasm] | several | - | AGP1 [YCL025C] | 9489675
L-threonine transport (iso2) | H+ [extracellular] + L-threonine [extracellular] + 8.17756 High-affinity glutamine permease [cytoplasm] -> H+ [cytoplasm] + L-threonine [cytoplasm] + flux forward coupling for R_THRt2r [cytoplasm] | several | - | GNP1 [YDR508C] | 9489675
L-threonine transport (iso3) | H+ [extracellular] + L-threonine [extracellular] + 14.5902 General amino-acid permease GAP1 [cytoplasm] -> H+ [cytoplasm] + L-threonine [cytoplasm] + flux forward coupling for R_THRt2r [cytoplasm] | several | - | GAP1 [YKR039W] | 9489675
L-tryptophan transport (iso1) | H+ [extracellular] + L-tryptophan [extracellular] + 15.0598 Leu/Val/Ile amino-acid permease [cytoplasm] -> H+ [cytoplasm] + L-tryptophan [cytoplasm] + flux forward coupling for R_TRPt2r [cytoplasm] | several | - | BAP2 [YBR068C] | 9573211
L-tryptophan transport (iso2) | H+ [extracellular] + L-tryptophan [extracellular] + 15.2796 Valine/tyrosine/tryptophan amino-acid permease 1 [cytoplasm] -> H+ [cytoplasm] + L-tryptophan [cytoplasm] + flux forward coupling for R_TRPt2r [cytoplasm] | several | - | TAT1 [YBR069C] | 9573211
L-tryptophan transport (iso3) | H+ [extracellular] + L-tryptophan [extracellular] + 9.35625 Valine amino-acid permease [cytoplasm] -> H+ [cytoplasm] + L-tryptophan [cytoplasm] + flux forward coupling for R_TRPt2r [cytoplasm] | several | - | BAP3 [YDR046C] | 9573211
L-tryptophan transport (iso4) | H+ [extracellular] + L-tryptophan [extracellular] + 14.5902 General amino-acid permease GAP1 [cytoplasm] -> H+ [cytoplasm] + L-tryptophan [cytoplasm] + flux forward coupling for R_TRPt2r [cytoplasm] | several | - | GAP1 [YKR039W] | 9573211
L-tryptophan transport (iso5) | H+ [extracellular] + L-tryptophan [extracellular] + 7.26711 Tryptophan permease [cytoplasm] -> H+ [cytoplasm] + L-tryptophan [cytoplasm] + flux forward coupling for R_TRPt2r [cytoplasm] | several | - | TAT2 [YOL020W] | 9573211
L-tyrosine transport (iso1) | H+ [extracellular] + L-tyrosine [extracellular] + 9.41236 Leu/Val/Ile amino-acid permease [cytoplasm] -> H+ [cytoplasm] + L-tyrosine [cytoplasm] + flux forward coupling for R_TYRt2r [cytoplasm] | several | - | BAP2 [YBR068C] | -
L-tyrosine transport (iso2) | H+ [extracellular] + L-tyrosine [extracellular] + 15.2796 Valine/tyrosine/tryptophan amino-acid permease 1 [cytoplasm] -> H+ [cytoplasm] + L-tyrosine [cytoplasm] + flux forward coupling for R_TYRt2r [cytoplasm] | several | - | TAT1 [YBR069C] | -
L-tyrosine transport (iso3) | H+ [extracellular] + L-tyrosine [extracellular] + 15.4824 General amino acid permease AGP1 [cytoplasm] -> H+ [cytoplasm] + L-tyrosine [cytoplasm] + flux forward coupling for R_TYRt2r [cytoplasm] | several | - | AGP1 [YCL025C] | -
L-tyrosine transport (iso4) | H+ [extracellular] + L-tyrosine [extracellular] + 7.485 Valine amino-acid permease [cytoplasm] -> H+ [cytoplasm] + L-tyrosine [cytoplasm] + flux forward coupling for R_TYRt2r [cytoplasm] | several | - | BAP3 [YDR046C] | -
L-tyrosine transport (iso5) | H+ [extracellular] + L-tyrosine [extracellular] + 14.5902 General amino-acid permease GAP1 [cytoplasm] -> H+ [cytoplasm] + L-tyrosine [cytoplasm] + flux forward coupling for R_TYRt2r [cytoplasm] | several | - | GAP1 [YKR039W] | -
L-tyrosine transport (iso6) | H+ [extracellular] + L-tyrosine [extracellular] + 14.5342 Tryptophan permease [cytoplasm] -> H+ [cytoplasm] + L-tyrosine [cytoplasm] + flux forward coupling for R_TYRt2r [cytoplasm] | several | - | TAT2 [YOL020W] | -
L-valine transport (iso1) | H+ [extracellular] + L-valine [extracellular] + 7.52989 Leu/Val/Ile amino-acid permease [cytoplasm] -> H+ [cytoplasm] + L-valine [cytoplasm] + flux forward coupling for R_VALt2r [cytoplasm] | several | - | BAP2 [YBR068C] | -
L-valine transport (iso2) | H+ [extracellular] + L-valine [extracellular] + 15.2796 Valine/tyrosine/tryptophan amino-acid permease 1 [cytoplasm] -> H+ [cytoplasm] + L-valine [cytoplasm] + flux forward coupling for R_VALt2r [cytoplasm] | several | - | TAT1 [YBR069C] | -
L-valine transport (iso3) | H+ [extracellular] + L-valine [extracellular] + 15.4824 General amino acid permease AGP1 [cytoplasm] -> H+ [cytoplasm] + L-valine [cytoplasm] + flux forward coupling for R_VALt2r [cytoplasm] | several | - | AGP1 [YCL025C] | -
L-valine transport (iso4) | H+ [extracellular] + L-valine [extracellular] + 9.35625 Valine amino-acid permease [cytoplasm] -> H+ [cytoplasm] + L-valine [cytoplasm] + flux forward coupling for R_VALt2r [cytoplasm] | several | - | BAP3 [YDR046C] | -
L-valine transport (iso5) | H+ [extracellular] + L-valine [extracellular] + 14.5902 General amino-acid permease GAP1 [cytoplasm] -> H+ [cytoplasm] + L-valine [cytoplasm] + flux forward coupling for R_VALt2r [cytoplasm] | several | - | GAP1 [YKR039W] | -
Zn(2+) transport (iso1) | H+ [extracellular] + Zn(2+) [extracellular] + 602.303 High-affinity zinc transporter ZRT1 [cytoplasm] -> H+ [cytoplasm] + Zn(2+) [cytoplasm] | several | - | ZRT1 [YGL255W] | -
Zn(2+) transport (iso2) | H+ [extracellular] + Zn(2+) [extracellular] + 746.172 Low-affinity zinc transporter ZRT2 [cytoplasm] -> H+ [cytoplasm] + Zn(2+) [cytoplasm] | several | - | ZRT2 [YLR130C] | -
Gly-Met transport via proton symport (iso1) | H+ [extracellular] + Gly-Met [extracellular] + 13.5222 Allantoate permease [cytoplasm] -> H+ [cytoplasm] + Gly-Met [cytoplasm] + flux forward coupling for R_r_4361 [cytoplasm] | several | - | DAL5 [YJR152W] | -
Gly-Met transport via proton symport (iso2) | H+ [extracellular] + Gly-Met [extracellular] + 15.1209 Peptide transporter PTR2 [cytoplasm] -> H+ [cytoplasm] + Gly-Met [cytoplasm] + flux forward coupling for R_r_4361 [cytoplasm] | several | - | PTR2 [YKR093W] | -
ala-L-asp-L transport via proton symport (iso1) | H+ [extracellular] + Ala-Asp [extracellular] + 13.5222 Allantoate permease [cytoplasm] -> H+ [cytoplasm] + Ala-Asp [cytoplasm] | several | - | DAL5 [YJR152W] | -
ala-L-asp-L transport via proton symport (iso2) | H+ [extracellular] + Ala-Asp [extracellular] + 15.1209 Peptide transporter PTR2 [cytoplasm] -> H+ [cytoplasm] + Ala-Asp [cytoplasm] | several | - | PTR2 [YKR093W] | -
Ala-Gln transport via proton symport (iso1) | H+ [extracellular] + Ala-Gln [extracellular] + 13.5222 Allantoate permease [cytoplasm] -> H+ [cytoplasm] + Ala-Gln [cytoplasm] + flux forward coupling for R_r_4398 [cytoplasm] | several | - | DAL5 [YJR152W] | -
Ala-Gln transport via proton symport (iso2) | H+ [extracellular] + Ala-Gln [extracellular] + 15.1209 Peptide transporter PTR2 [cytoplasm] -> H+ [cytoplasm] + Ala-Gln [cytoplasm] + flux forward coupling for R_r_4398 [cytoplasm] | several | - | PTR2 [YKR093W] | -
Ala-Thr transport via proton symport (extracellular to cytosol) (iso1) | H+ [extracellular] + Ala-Thr [extracellular] + 13.5222 Allantoate permease [cytoplasm] -> H+ [cytoplasm] + Ala-Thr [cytoplasm] | several | - | DAL5 [YJR152W] | -
Ala-Thr transport via proton symport (extracellular to cytosol) (iso2) | H+ [extracellular] + Ala-Thr [extracellular] + 15.1209 Peptide transporter PTR2 [cytoplasm] -> H+ [cytoplasm] + Ala-Thr [cytoplasm] | several | - | PTR2 [YKR093W] | -
Gly-Asn transport via proton symport (extracellular to cytosol) (iso1) | H+ [extracellular] + Gly-Asn [extracellular] + 13.5222 Allantoate permease [cytoplasm] -> H+ [cytoplasm] + Gly-Asn [cytoplasm] | several | - | DAL5 [YJR152W] | -
Gly-Asn transport via proton symport (extracellular to cytosol) (iso2) | H+ [extracellular] + Gly-Asn [extracellular] + 15.1209 Peptide transporter PTR2 [cytoplasm] -> H+ [cytoplasm] + Gly-Asn [cytoplasm] | several | - | PTR2 [YKR093W] | -
L-alanyl-L-glutamate transport in via proton symport (iso1) | H+ [extracellular] + Ala-Glu [extracellular] + 13.5222 Allantoate permease [cytoplasm] -> H+ [cytoplasm] + Ala-Glu [cytoplasm] | several | - | DAL5 [YJR152W] | -
L-alanyl-L-glutamate transport in via proton symport (iso2) | H+ [extracellular] + Ala-Glu [extracellular] + 15.1209 Peptide transporter PTR2 [cytoplasm] -> H+ [cytoplasm] + Ala-Glu [cytoplasm] | several | - | PTR2 [YKR093W] | -
Gly-Gln transport via proton symport (iso1) | H+ [extracellular] + Gly-Gln [extracellular] + 13.5222 Allantoate permease [cytoplasm] -> H+ [cytoplasm] + Gly-Gln [cytoplasm] + flux forward coupling for R_r_4424 [cytoplasm] | several | - | DAL5 [YJR152W] | -
Gly-Gln transport via proton symport (iso2) | H+ [extracellular] + Gly-Gln [extracellular] + 15.1209 Peptide transporter PTR2 [cytoplasm] -> H+ [cytoplasm] + Gly-Gln [cytoplasm] + flux forward coupling for R_r_4424 [cytoplasm] | several | - | PTR2 [YKR093W] | -
Ala-His transport via proton symport (iso1) | H+ [extracellular] + Ala-His [extracellular] + 13.5222 Allantoate permease [cytoplasm] -> H+ [cytoplasm] + Ala-His [cytoplasm] + flux forward coupling for R_r_4429 [cytoplasm] | several | - | DAL5 [YJR152W] | -